AGORA2 Enterococcus faecalis CH188: Nucleotide sugar metabolism
Organism: Enterococcus faecalis CH188
5 reactions and 12 genes.

- CDP-3,6-dideoxy-D-glucose ⇌ CDP-3,6-dideoxy-D-mannose in the cytosol. CDP-3,6-dideoxy-D-glucose 2-epimerase, encoded by WP_002393016.1 or EFNG_RS17935.
- dTTP + D-Glucose 1-phosphate + proton → dTDP-glucose(2-) + Diphosphate in the cytosol. Glucose-1-Phosphate Thymidylyltransferase (EC 2.7.7.24), encoded by EFNG_RS14500 or WP_002364387.1.
- dTDP-glucose(2-) → dTDP-4-dehydro-6-deoxy-alpha-D-glucose(2-) + Water in the cytosol. DTDPglucose 4, 6-Dehydratase (EC 4.2.1.46), encoded by EFNG_RS14405 or WP_002380520.1 or EFNG_RS14490 or WP_002378515.1.
- ADP + proton + alpha-D-Ribose 5-phosphate ⇌ ADPribose + hydrogenphosphate in the cytosol. ADP:D-ribose-5-phosphate adenylyltransferase, encoded by EFNG_RS10125 or WP_002360556.1.
- ATP + alpha-D-Ribose 5-phosphate ⇌ ADP + proton + D-Ribose 1,5-bisphosphate in the cytosol. ATP:D-ribose-5-phosphate 1-phosphotransferase, encoded by WP_002356618.1 or EFNG_RS15710.